One subsystem of filtered-Reactions.tbl (DriesClose/Validation-PaRMMoSaHN), a genome-scale metabolic model of an organism or community that the file does not name: 7 reactions and 3 genes.

reaction | equation | compartment | EC | gene rule | PMID
D-glucose-6-phosphate aldose-ketose-isomerase | D-glucose-6-phosphate <-> D-fructose-6-phosphate | cytosol | 5.3.1.9 | BPNJPA_03435 | -
L-glutamine:D-fructose-6-phosphate isomerase (deaminating) | L-Glutamine + D-fructose-6-phosphate <-> L-Glutamate + D-Glucosamine phosphate | cytosol | 2.6.1.16, 5.3.1.19 | BPNJPA_10070 | -
L-glutamine:D-fructose-6-phosphate isomerase (deaminating) | L-Glutamine + 6-O-phosphonato-beta-D-fructofuranose <-> L-Glutamate + D-Glucosamine phosphate | cytosol | 2.6.1.16, 5.3.1.19 | BPNJPA_10070 | -
beta-D-Glucose 6-phosphate ketol-isomerase | beta-D-Glucose 6-phosphate <-> D-fructose-6-phosphate | cytosol | 5.3.1.9 | BPNJPA_03435 | -
N-Acetyl-D-glucosamine 1-phosphate 1,6-phosphomutase | N-Acetyl-D-glucosamine 6-phosphate <-> N-Acetyl-D-glucosamine1-phosphate | cytosol | 5.4.2.3, 2.7.5.2 | BPNJPA_01295 | -
alpha-D-Glucose 6-phosphate ketol-isomerase | D-glucose-6-phosphate <-> beta-D-Glucose 6-phosphate | cytosol | 5.3.1.9 | BPNJPA_03435 | -
alpha-D-Glucose 6-phosphate ketol-isomerase | 6-O-phosphonato-alpha-D-glucopyranose <-> 6-O-phosphonato-beta-D-fructofuranose | cytosol | 5.3.1.9 | BPNJPA_03435 | -

Subsystem: UDP-N-acetyl-D-glucosamine biosynthesis II